Purine catabolism in Streptococcus pneumoniae 2090008
Subsystem of AGORA2 Streptococcus pneumoniae 2090008, a genome-scale metabolic model of Streptococcus pneumoniae 2090008, version 2.01. It holds 7 reactions and 6 genes.

1. 5aizc decarboxylase, EC 4.1.1.21
   5-amino-1-(5-phospho-D-ribosyl)imidazole-4-carboxylate + H+ -> 5-amino-1-(5-phospho-D-ribosyl)imidazole + CO2  (cytosol)
   Genes: (AMCSP20_RS04000 and AMCSP20_RS03995) or AMCSP20_RS04000 or AMCSP20_RS03995

2. Purine-Nucleoside Phosphorylase (Deoxyadenosine), EC 2.4.2.1
   2-deoxyadenosine + phosphate <-> 2-Deoxy-D-ribose 1-phosphate + Adenine  (cytosol)
   Genes: AMCSP20_RS07595 or AMCSP20_RS07610

3. Purine-Nucleoside Phosphorylase (Deoxyguanosine), EC 2.4.2.1, 2.4.2.4
   Deoxyguanosine + phosphate <-> 2-Deoxy-D-ribose 1-phosphate + Guanine  (cytosol)
   Genes: AMCSP20_RS07595 or AMCSP20_RS07610

4. Purine-Nucleoside Phosphorylase (Deoxyinosine), EC 2.4.2.1, 2.4.2.4
   Deoxyinosine + phosphate <-> 2-Deoxy-D-ribose 1-phosphate + Hypoxanthine  (cytosol)
   Genes: AMCSP20_RS07595 or AMCSP20_RS07610

5. Purine-Nucleoside Phosphorylase (Inosine), EC 2.4.2.1, 2.4.2.15
   Inosine + phosphate <-> Hypoxanthine + alpha-D-Ribose 1-phosphate  (cytosol)
   Genes: AMCSP20_RS07610 or AMCSP20_RS07595

6. Purine-Nucleoside Phosphorylase (Guanosine), EC 2.4.2.1, 2.4.2.15
   Guanosine + phosphate <-> Guanine + alpha-D-Ribose 1-phosphate  (cytosol)
   Genes: AMCSP20_RS07610 or AMCSP20_RS07595

7. xanthine phosphoribosyltransferase, EC 2.4.2.22, 2.4.2.8
   5-Phospho-alpha-D-ribose 1-diphosphate + Xanthine -> Diphosphate + Xanthosine 5-phosphate  (cytosol)
   Genes: AMCSP20_RS14560 or AMCSP20_RS12200